Organism: Homo sapiens
Category: Metabolic

## Steps
1. NADH + Dihydroxyacetone phosphate + Hydrogen Ion => NAD + Glycerol 3-phosphate; catalysed by Glycerol-3-phosphate dehydrogenase [NAD(+)], cytoplasmic (GPD1)
2. Docosadienoyl-CoA + Glycerol 3-phosphate => Coenzyme A + LPA(22:2(13Z,16Z)/0:0); catalysed by Glycerol-3-phosphate acyltransferase 1, mitochondrial (GPAM)
3. Linoleoyl-CoA + LPA(22:2(13Z,16Z)/0:0) => Coenzyme A + PA(22:2(13Z,16Z)/18:2(9Z,12Z)); catalysed by 1-acyl-sn-glycerol-3-phosphate acyltransferase alpha (AGPAT1)
4. Water + PA(22:2(13Z,16Z)/18:2(9Z,12Z)) => DG(22:2(13Z,16Z)/18:2(9Z,12Z)/0:0) + Phosphate; catalysed by Phosphatidate phosphatase LPIN1 (LPIN1)
5. DG(22:2(13Z,16Z)/18:2(9Z,12Z)/0:0) + Docosadienoyl-CoA => Coenzyme A + TG(22:2(13Z,16Z)/18:2(9Z,12Z)/22:2(13Z,16Z)); catalysed by Diacylglycerol O-acyltransferase 1 (DGAT1)

## Linked pathways
Glycolysis via Dihydroxyacetone phosphate

## Proteins
Glycerol-3-phosphate acyltransferase 1, mitochondrial (GPAM, Q9HCL2); Glycerol-3-phosphate dehydrogenase [NAD(+)], cytoplasmic (GPD1, P21695); 1-acyl-sn-glycerol-3-phosphate acyltransferase alpha (AGPAT1, Q99943); Diacylglycerol O-acyltransferase 1 (DGAT1, O75907); Phosphatidate phosphatase LPIN1 (LPIN1, Q14693)

## Metabolites
Coenzyme A; DG(22:2(13Z,16Z)/18:2(9Z,12Z)/0:0); Dihydroxyacetone phosphate; Docosadienoyl-CoA; Glycerol 3-phosphate; Hydrogen Ion; LPA(22:2(13Z,16Z)/0:0); Linoleoyl-CoA; NAD; NADH; PA(22:2(13Z,16Z)/18:2(9Z,12Z)); Phosphate; TG(22:2(13Z,16Z)/18:2(9Z,12Z)/22:2(13Z,16Z)); Water

## Summary
A triglyceride (TG, triacylglycerol, TAG, or triacylglyceride) is an ester derived from glycerol and three fatty acids. Triglycerides are the main constituents of body fat in humans and other animals, as well as vegetable fat. They are also present in the blood to enable the bidirectional transference of adipose fat and blood glucose from the liver, and are a major component of human skin oils. (Wikipedia) De novo biosynthesis of triglycerides is also known as the phosphatidic acid pathway, and it is mainly associated with the liver and adipose tissue. All membrane-localized enzymes are coloured dark green in the image. First, dihydroxyacetone phosphate (or glycerone phosphate) from glycolysis is used by the cytosolic enzyme glycerol-3-phosphate dehydrogenase [NAD(+)] to synthesize sn-glycerol 3-phosphate. Second, the mitochondrial outer membrane enzyme glycerol-3-phosphate acyltransferase esterifies an acyl-group to the sn-1 position of sn-glycerol 3-phosphate to form 1-acyl-sn-glycerol 3-phosphate (lysophosphatidic acid or LPA). The next three steps are localized to the endoplasmic reticulum membrane. The enzyme 1-acyl-sn-glycerol-3-phosphate acyltransferase converts LPA into phosphatidic acid (1,2-diacyl-sn-glycerol 3-phosphate) by esterifying an acyl-group to the sn-2 position of the glycerol backbone. Next, magnesium-dependent phosphatidate phosphatase catalyzes the conversion of phosphatidic acid into diacylglycerol. Last, the enzyme diacylglycerol O-acyltransferase synthesizes triacylglycerol from diacylglycerol and a fatty acyl-CoA.

## References
PMID 18238778, PMID 21873652, PMID 16214399, PMID 8944226, PMID 24549054, PMID 7772607, PMID 14702039, PMID 17974005

Pathway: De Novo Triacylglycerol Biosynthesis TG(22:2(13Z,16Z)/18:2(9Z,12Z)/22:2(13Z,16Z)) (SMP0025111, PW025986)